A KEGG organism pathway
Organism: Chlamydia trachomatis RC-J/966 (Prokaryotes > Bacteria > Chlamydiota > Chlamydia)
Genes are placed on KEGG's reference pathway by orthology. The organism may not use every step.

## Reactions
  Glycine => L-Serine. 5,10-Methylenetetrahydrofolate + Glycine + H2O <=> Tetrahydrofolate + L-Serine (R00945, EC 2.1.2.1). Catalysed by glycine hydroxymethyltransferase: CTRC966_02260.
  Glycine => Ammonia. Glycine + Tetrahydrofolate + NAD+ <=> 5,10-Methylenetetrahydrofolate + Ammonia + CO2 + NADH + H+ (R01221, EC 1.4.1.27). Catalysed by dihydrolipoyl dehydrogenase: CTRC966_02930; glycine cleavage system H protein: CTRC966_01460.
  (S)-Malate <=> Oxaloacetate. (S)-Malate + NAD+ <=> Oxaloacetate + NADH + H+ (R00342, EC 1.1.1.37). Catalysed by malate dehydrogenase: CTRC966_01965.

This pathway is Glyoxylate and dicarboxylate metabolism - Chlamydia trachomatis RC-J/966.
KEGG pathway ctmj00630
Class: Metabolism > Carbohydrate metabolism
